One subsystem of 84112.437 (emmamglass/ProbioticsAndWomensHealth), a genome-scale metabolic model of Eggerthella lenta: 21 reactions and 24 genes.
The model file names no subsystems; reactions are grouped by the subsystem or pathway that their identifiers have in BiGG, VMH, KEGG or MetaCyc, so a group may be only a fragment of its pathway.
Gene identifiers with a prefix, such as ele:Elen_1873, appear to be sequence matches in KEGG and can belong to other species.

reaction | equation | compartment | EC | gene rule | PMID
Phosphoglycerate Dehydrogenase | NAD + 3-Phosphoglycerate <-> NADH + 3-Phosphonooxypyruvate + H+ | cytosol | 1.1.1.95 | ele:Elen_1873 or ele:Elen_0965 | -
3Php Transaminase | 2-Oxoglutarate + phosphoserine <-> L-Glutamate + 3-Phosphonooxypyruvate | cytosol | 2.6.1.52 | ele:Elen_1324 | -
L-2,4-diaminobutyrate:2-oxoglutarate 4-aminotransferase | L-Aspartate4-semialdehyde + L-Glutamate <-> L-2,4-Diaminobutyrate + 2-Oxoglutarate | cytosol | 2.6.1.-, 2.6.1.76 | pbh:AAW51_2718 | -
N2-acetyl-L-2,4-diaminobutanoate amidohydrolase | (2S)-2-acetamido-4-aminobutanoate + H2O <-> Acetate + L-2,4-Diaminobutyrate | cytosol | 3.5.1.-, 3.5.1.125 | daa:AKL17_0185 | -
L-O-Phosphoserine phosphohydrolase | phosphoserine + H2O -> Phosphate + L-Serine | cytosol | 3.1.3.3 | ele:Elen_1446 or pcat:Pcatena_05720 | -
Cdp-Diacylglycerol:L-Serine 3-Phosphatidyltransferase | CDP-diacylglycerol + L-Serine <-> ps_BS + CMP + H+ | cytosol | 2.7.8.8 | sale:EPH95_03410 | -
5,10-Methylenetetrahydrofolate:glycine hydroxymethyltransferase | L-Serine + Tetrahydrofolate <-> Glycine + H2O + 5-10-Methylenetetrahydrofolate | cytosol | 2.1.2.1 | fnc:HMPREF0946_01282 or ele:Elen_1035 | -
Rxn0-5234.M.Chlamyexp.L-Allo-Threonine | L-Allothreonine <-> Glycine + Acetaldehyde | cytosol | 4.1.2.48, 4.1.2.49, 4.1.2.5 | ele:Elen_2927 | -
Threonine Aldolase | L-Threonine <-> Glycine + Acetaldehyde | cytosol | 4.1.2.5 | ele:Elen_2927 | -
Arginine-Glycine Transamidinase | Glycine + L-Arginine <-> Glycocyamine + Ornithine | cytosol | 2.1.4.1 | ele:Elen_0143 | -
Tryptophan Synthase | L-Serine + Indoleglycerol phosphate <-> H2O + L-Tryptophan + Glyceraldehyde3-phosphate | cytosol | 4.2.1.20 | ele:Elen_1225 | -
L-Serine Ammonia-Lyase | L-Serine -> NH3 + Pyruvate | cytosol | 4.2.1.13, 4.3.1.17, 4.3.1.19 | ele:Elen_0952 | -
ATP:L-homoserine O-phosphotransferase | L-Homoserine + ATP -> O-Phospho-L-homoserine + ADP + H+ | cytosol | 2.7.1.39 | ele:Elen_1446 | -
O-Phospho-L-homoserine phospho-lyase (adding water) | H2O + O-Phospho-L-homoserine -> L-Threonine + Phosphate | cytosol | 4.2.3.1, 4.2.99.2 | ele:Elen_0567 | -
Aspartate Kinase | ATP + L-Aspartate <-> 4-Phospho-L-aspartate + ADP | cytosol | 2.7.2.4 | ele:Elen_2702 | -
Aspartate-Semialdehyde Dehydrogenase | NADPH + H+ + 4-Phospho-L-aspartate <-> NADP + Phosphate + L-Aspartate4-semialdehyde | cytosol | 1.2.1.11 | kci:CKCE_0405 or ele:Elen_2701 | -
Homoserine Dehydrogenase | NAD + L-Homoserine <-> NADH + H+ + L-Aspartate4-semialdehyde | cytosol | 1.1.1.3 | ele:Elen_0280 | -
Homoserine Dehydrogenase | NADP + L-Homoserine <-> NADPH + H+ + L-Aspartate4-semialdehyde | cytosol | 1.1.1.3 | ele:Elen_0280 | -
D-Glycerate Dehydrogenase | NAD + Glycerate <-> Hydroxypyruvate + NADH + H+ | cytosol | 1.1.1.26, 1.1.1.29, 1.1.1.81 | ele:Elen_2705 or ele:Elen_2575 | -
R09800 | Ectoine + H2O <-> (2S)-2-acetamido-4-aminobutanoate | cytosol | 3.5.4.44 | htq:FRZ44_08400 or ppru:FDP22_11890 | -
Creatine amidinohydrolase | Creatine + H2O -> Sarcosine + Urea | cytosol | 3.5.3.3 | mamo:A6B35_32655 | -

Genes: ele:Elen_1873, ele:Elen_0965, pbh:AAW51_2718, ele:Elen_1446, pcat:Pcatena_05720, sale:EPH95_03410, ele:Elen_2702, daa:AKL17_0185, fnc:HMPREF0946_01282, ele:Elen_1035, ele:Elen_2705, ele:Elen_2575, ele:Elen_1225, kci:CKCE_0405, ele:Elen_2701, ele:Elen_1324, ele:Elen_0952, ele:Elen_0280, ele:Elen_0567, htq:FRZ44_08400, ppru:FDP22_11890, mamo:A6B35_32655, ele:Elen_2927, ele:Elen_0143

Subsystem: Glycine, serine and threonine metabolism